One subsystem of Cecum.out.p_ctg.gfa.seq.fa.len.circular.fa.085 (ParkinsonLab/ChickenGIT_modeling), a genome-scale metabolic model of an organism or community that the file does not name: 3 reactions and 1 gene.

1. 2-Methyl-3-oxopropanoate:NAD+ oxidoreductase (CoA-propanoylating), EC 1.2.1.27
   NAD + CoA + 3-Oxo-2-methylpropanoate => CO2 + NADH + Propionyl-CoA  (cytosol)
   Genes: Cecum_out_p_ctg_gfa_seq_fa_len_circular__917476_916109

2. 3-Oxopropanoate:NAD+ oxidoreductase (decarboxylating, CoA-acetylating), EC 1.2.1.27
   H2O + NAD + CoA + 3-Oxo-2-methylpropanoate => H+ + NADH + Propionyl-CoA + H2CO3  (cytosol)
   Genes: Cecum_out_p_ctg_gfa_seq_fa_len_circular__917476_916109

3. (S)-Methylmalonate semialdehyde:NAD+ oxidoreductase (CoA-propanoylating), EC 1.2.1.27
   NAD + CoA + (2S)-2-methyl-3-oxopropanoate => CO2 + NADH + Propionyl-CoA  (cytosol)
   Genes: Cecum_out_p_ctg_gfa_seq_fa_len_circular__917476_916109

Subsystem: 2,4-dinitrotoluene degradation